# Cardiolipin Biosynthesis CL(18:2(9Z,12Z)/22:5(4Z,7Z,10Z,13Z,16Z)/20:3(11Z,14Z,17Z)/20:2(11Z,14Z)) (SMP0659148)

Organism: Rattus norvegicus
Category: Metabolite Pathway / Metabolic

## Summary
Cardiolipin (CL) is an important component of the inner mitochondrial membrane where it constitutes about 20% of the total lipid composition. It is essential for the optimal function of numerous enzymes that are involved in mitochondrial energy metabolism (Wikipedia). Cardiolipin biosynthesis occurs mainly in the mitochondria, but there also exists an alternative synthesis route for CDP-diacylglycerol that takes place in the endoplasmic reticulum. This second route may supplement this pathway. All membrane-localized enzymes are coloured dark green in the image. First, dihydroxyacetone phosphate (or glycerone phosphate) from glycolysis is used by the cytosolic enzyme glycerol-3-phosphate dehydrogenase [NAD(+)] to synthesize sn-glycerol 3-phosphate. Second, the mitochondrial outer membrane enzyme glycerol-3-phosphate acyltransferase esterifies an acyl-group to the sn-1 position of sn-glycerol 3-phosphate to form 1-acyl-sn-glycerol 3-phosphate (lysophosphatidic acid or LPA). Third, the enzyme 1-acyl-sn-glycerol-3-phosphate acyltransferase converts LPA into phosphatidic acid (PA or 1,2-diacyl-sn-glycerol 3-phosphate) by esterifying an acyl-group to the sn-2 position of the glycerol backbone. PA is then transferred to the inner mitochondrial membrane to continue cardiolipin synthesis. Fourth, magnesium-dependent phosphatidate cytidylyltransferase catalyzes the conversion of PA into CDP-diacylglycerol. Fifth, CDP-diacylglycerol--glycerol-3-phosphate 3-phosphatidyltransferase synthesizes phosphatidylglycerophosphate (PGP). Sixth, phosphatidylglycerophosphatase and protein-tyrosine phosphatase dephosphorylates PGP to form phosphatidylglycerol (PG). Last, cardiolipin synthase catalyzes the synthesis of cardiolipin by transferring a phosphatidyl group from a second CDP-diacylglycerol to PG. It requires a divalent metal cation cofactor.

## References
PMID 15057822, PMID 22673903, PMID 15489334, PMID 15632090